Path2Models BMID000000141712: Folate biosynthesis
Organism: Enterococcus faecium (strain Aus0004)
9 reactions and 4 genes.
The model assigns no subsystems; reactions are grouped by the KEGG pathway of their KEGG reaction, so a group may be only a fragment of its pathway. Arrows are two-way because the pipeline did not curate directions.

reaction | equation | compartment | EC | gene rule | PMID
MNXR14999_i: dihydrofolate:NAD+ oxidoreductase | H(+) + NADH(2-) + folate ⇌ dihydrofolate(2-) + NAD(+) | intracellular | 1.5.1.3 | EFAU004_00066 or EFAU004_01193 or EFAU004_01757 | -
MNXR14705_i: 5,6,7,8-tetrahydrofolate:NAD+ oxidoreductase | H(+) + NADH(2-) + dihydrofolate(2-) ⇌ (6S)-5,6,7,8-tetrahydrofolate + NAD(+) | intracellular | 1.5.1.3 | EFAU004_00066 or EFAU004_01193 or EFAU004_01757 | -
MNXR14706_i: 5,6,7,8-tetrahydrofolate:NAD+ oxidoreductase | 2 H(+) + 2 NADH(2-) + folate ⇌ (6S)-5,6,7,8-tetrahydrofolate + 2 NAD(+) | intracellular | 1.5.1.3 | EFAU004_00066 or EFAU004_01193 or EFAU004_01757 | -
MNXR1561_i: 5,6,7,8-tetrahydrofolate:NADP+ oxidoreductase | H(+) + dihydrofolate(2-) + NADPH ⇌ NADP(+) + (6S)-5,6,7,8-tetrahydrofolate | intracellular | 1.5.1.3 | EFAU004_00066 or EFAU004_01193 or EFAU004_01757 | -
MNXR2269_i: dihydrofolate:NADP+ oxidoreductase | H(+) + NADPH + folate ⇌ dihydrofolate(2-) + NADP(+) | intracellular | 1.5.1.3 | EFAU004_00066 or EFAU004_01193 or EFAU004_01757 | -
MNXR32670_i: 7,8-dihydropteroate:L-glutamate ligase (ADP-forming) | H(+) + dihydrofolate(2-) + ADP + phosphate ⇌ ATP + L-glutamate + 7,8-dihydropteroate | intracellular | 6.3.2.12, 6.3.2.17 | EFAU004_02202 | -
MNXR36005_i: Tetrahydrofolyl-[Glu](n):L-glutamate gamma-ligase (ADP-forming) | Tetrahydrofolyl-[Glu](n) + ATP + L-glutamate ⇌ Tetrahydrofolyl-[Glu](n) + ADP + phosphate | intracellular | 6.3.2.17 | EFAU004_02202 | -
MNXR55940_i: Tetrahydrofolate:L-glutamate gamma-ligase (ADP-forming) | ATP + (6S)-5,6,7,8-tetrahydrofolate + L-glutamate ⇌ a tetrahydrofolate-glutamate + ADP + phosphate | intracellular | 6.3.2.17 | EFAU004_02202 | -
MNXR14707_i: 5,6,7,8-tetrahydrofolate:NADP+ oxidoreductase | 2 H(+) + 2 NADPH + folate ⇌ 2 NADP(+) + (6S)-5,6,7,8-tetrahydrofolate | intracellular | 1.5.1.3 | EFAU004_00066 or EFAU004_01193 or EFAU004_01757 | -